Phosphotransferase system (PTS) - Curtobacterium sp. TXMA1
KEGG pathway curt02060
Organism: Curtobacterium sp. TXMA1 (Prokaryotes > Bacteria > Actinomycetota > Curtobacterium)
The steps and any description are KEGG's general ones. This genome's genes are matched to them by orthology.
Only part of this genome's gene assignments is listed here.
Class: Environmental Information Processing > Membrane transport

The phosphoenolpyruvate (PEP)-dependent phosphotransferase system (PTS) is a major mechanism used by bacteria for uptake of carbohydrates, particularly hexoses, hexitols, and disaccharides, where the source of energy is from PEP. The PTS consists of two general components, enzyme I (EI) and histidine phosphocarrier protein (HPr), and of membrane-bound sugar specific permeases (enzymes II). Each enzyme II (EII) complex consists of one or two hydrophobic integral membrane domains (domains C and D) and two hydrophilic domains (domains A and B). EII complexes may exist as distinct proteins or as a single multidomain protein. The PTS catalyzes the uptake of carbohydrates and their conversion into their respective phosphoesters during transport. There are four successive phosphoryl transfers in the PTS. Initial autophosphorylation of EI, using PEP as a substrate, is followed by transfer of the phosphoryl group from EI to HPr. EIIA catalyzes the self-phosphoryl transfer from HPr after which the phosphoryl group is transferred to histidine or cysteine residues of EIIB. The sugar is transported through the membrane-bound EIIC and is phosphorylated by the appropriate sugar-specific EIIB.

[Interactions and regulation (reference wiring, genes placed by orthology)]
* D-Glucose is linked to LCG91_01825 [crr] (relation type not given).
* LCG91_01825 [crr] is linked to D-Glucose 6-phosphate (relation type not given).
* Maltose/D-Glucose is linked to LCG91_01825 [crr] (relation type not given).
* LCG91_01825 [crr] is linked to Maltose 6'-phosphate/D-Glucose 6-phosphate (relation type not given).
* Arbutin/Salicin/Cellobiose is linked to LCG91_01825 [crr] (relation type not given).
* LCG91_01825 [crr] is linked to Arbutin 6-phosphate/Salicin 6-phosphate/6-Phospho-beta-D-glucosyl-(1,4)-D-glucose (relation type not given).
* alpha,alpha-Trehalose is linked to LCG91_01825 [crr] (relation type not given).
* LCG91_01825 [crr] is linked to alpha,alpha'-Trehalose 6-phosphate (relation type not given).
* N-Acetylmuramate is linked to LCG91_01825 [crr] (relation type not given).
* LCG91_01825 [crr] is linked to N-Acetylmuramic acid 6-phosphate (relation type not given).

[Genes]
* LCG91_01825: PTS glucose transporter subunit IIA [K02777; EC 2.7.1.-]
* ptsP (LCG91_10585): phosphoenolpyruvate-protein phosphotransferase (PTS system enzyme I) [K08483; EC 2.7.3.9]
